Pathway: Microbial metabolism in diverse environments - Methylobacterium durans (part 2 of 2)
KEGG pathway mets01120
Organism: Methylobacterium durans (Prokaryotes > Bacteria > Alphaproteobacteria > Methylobacterium)
The steps and any description are KEGG's general ones. This genome's genes are matched to them by orthology.

Further reactions
- 5-Aminolevulinate <=> Porphobilinogen. 2 5-Aminolevulinate <=> Porphobilinogen + 2 H2O (R00036, EC 4.2.1.24). Catalysed by porphobilinogen synthase: DK389_06445.
- Porphobilinogen <=> Hydroxymethylbilane. 4 Porphobilinogen + H2O <=> Hydroxymethylbilane + 4 Ammonia (R00084, EC 2.5.1.61). Catalysed by hydroxymethylbilane synthase: DK389_01700.
- Uroporphyrinogen III <=> Precorrin 2. 2 S-Adenosyl-L-methionine + Uroporphyrinogen III <=> 2 S-Adenosyl-L-homocysteine + Precorrin 2 (R03194, EC 2.1.1.107). Catalysed by uroporphyrin-III C-methyltransferase / precorrin-2 dehydrogenase / sirohydrochlorin ferrochelatase: cobA (DK389_29700).
- Precorrin 2 <=> Sirohydrochlorin. Precorrin 2 + NAD+ <=> Sirohydrochlorin + NADH + H+ (R03947, EC 1.3.1.76). Catalysed by uroporphyrin-III C-methyltransferase / precorrin-2 dehydrogenase / sirohydrochlorin ferrochelatase: cobA.
- 3-Phospho-D-glycerate <=> 3-Phosphonooxypyruvate. 3-Phospho-D-glycerate + NAD+ <=> 3-Phosphonooxypyruvate + NADH + H+ (R01513, EC 1.1.1.95). Catalysed by D-3-phosphoglycerate dehydrogenase / 2-oxoglutarate reductase: DK389_00710.
- D-Fructose 6-phosphate <=> D-Erythrose 4-phosphate. D-Fructose 6-phosphate + Orthophosphate <=> Acetyl phosphate + D-Erythrose 4-phosphate + H2O (R00761, EC 4.1.2.22). Catalysed by xylulose-5-phosphate/fructose-6-phosphate phosphoketolase: DK389_23270.
- D-Ribose 5-phosphate <=> 5-Phospho-alpha-D-ribose 1-diphosphate. ATP + D-Ribose 5-phosphate <=> AMP + 5-Phospho-alpha-D-ribose 1-diphosphate (R01049, EC 2.7.6.1). Catalysed by ribose-phosphate pyrophosphokinase: DK389_24790.
- L-Lysine <=> N6-Hydroxy-L-lysine. L-Lysine + Oxygen + NADPH + H+ <=> N6-Hydroxy-L-lysine + NADP+ + H2O (R00448, EC 1.14.13.59). Catalysed by lysine N6-hydroxylase: DK389_06835.
- N6-Hydroxy-L-lysine <=> N6-Acetyl-N6-hydroxy-L-lysine. Acetyl-CoA + N6-Hydroxy-L-lysine <=> CoA + N6-Acetyl-N6-hydroxy-L-lysine (R03168, EC 2.3.1.102). Catalysed by acetyl CoA:N6-hydroxylysine acetyl transferase: DK389_06845.
- N6-Acetyl-N6-hydroxy-L-lysine <=> N2-Citryl-N6-acetyl-N6-hydroxy-L-lysine. Citrate + N6-Acetyl-N6-hydroxy-L-lysine + ATP <=> N2-Citryl-N6-acetyl-N6-hydroxy-L-lysine + AMP + Diphosphate (R10090, EC 6.3.2.38). Catalysed by N2-citryl-N6-acetyl-N6-hydroxylysine synthase: DK389_06850.
- N2-Citryl-N6-acetyl-N6-hydroxy-L-lysine <=> Aerobactin. N2-Citryl-N6-acetyl-N6-hydroxy-L-lysine + N6-Acetyl-N6-hydroxy-L-lysine + ATP <=> Aerobactin + AMP + Diphosphate (R10091, EC 6.3.2.39). Catalysed by aerobactin synthase: DK389_06840.
- D-Lysine <=> 6-Amino-2-oxohexanoate. D-Lysine + 2-Oxo acid <=> 6-Amino-2-oxohexanoate + D-Amino acid (R02851, EC 2.6.1.21). Catalysed by D-alanine transaminase: DK389_06535.
- L-Serine <=> O-Acetyl-L-serine. L-Serine + Acetyl-CoA <=> O-Acetyl-L-serine + CoA (R00586, EC 2.3.1.30). Catalysed by serine O-acetyltransferase: cysE (DK389_05020), cysE (DK389_29595).
- Hydrogen sulfide + O-Acetyl-L-serine <=> Acetate + L-Cysteine. O-Acetyl-L-serine + Hydrogen sulfide <=> L-Cysteine + Acetate (R00897, EC 2.5.1.47). Catalysed by cysteine synthase: DK389_12000, cysK (DK389_13520).
- L-Serine <=> 5,10-Methylenetetrahydromethanopterin. L-Serine + 5,6,7,8-Tetrahydromethanopterin <=> 5,10-Methylenetetrahydromethanopterin + Glycine + H2O (R09099, EC 2.1.2.1). Catalysed by glycine hydroxymethyltransferase: glyA.
- 5,10-Methylenetetrahydromethanopterin <=> 5,10-Methenyltetrahydromethanopterin. 5,10-Methylenetetrahydromethanopterin + NADP+ <=> 5,10-Methenyltetrahydromethanopterin + NADPH (R08059, EC 1.5.1.-). Catalysed by methylenetetrahydrofolate/methylenetetrahydromethanopterin dehydrogenase (NADP+): DK389_15335; methylene-tetrahydromethanopterin dehydrogenase: DK389_20645.
- 2-Phospho-D-glycerate <=> 3-Phospho-D-glycerate (R01518, EC 5.4.2.11). Catalysed by 2,3-bisphosphoglycerate-dependent phosphoglycerate mutase: DK389_05400, DK389_11845, DK389_27725; 2,3-bisphosphoglycerate-dependent phosphoglycerate mutase: DK389_09465.
- alpha-D-Glucose 6-phosphate <=> beta-D-Fructose 6-phosphate (R02740, EC 5.3.1.9). Catalysed by transaldolase / glucose-6-phosphate isomerase: tal.
- 4-Maleylacetoacetate <=> 4-Fumarylacetoacetate (R03181, EC 5.2.1.2). Catalysed by maleylacetoacetate isomerase: maiA (DK389_08965).
- 3-Fumarylpyruvate <=> Fumarate + Pyruvate. 3-Fumarylpyruvate + H2O <=> Fumarate + Pyruvate (R01085, EC 3.7.1.20). Catalysed by fumarylpyruvate hydrolase: DK389_23740, DK389_30635.
- Formate <=> CO2. Formate + NAD+ <=> H+ + CO2 + NADH (R00519, EC 1.17.1.9). Catalysed by formate dehydrogenase major subunit: DK389_10355, DK389_17870, DK389_24115, DK389_25885; formate dehydrogenase iron-sulfur subunit: DK389_17875, DK389_24160, DK389_25880; formate dehydrogenase subunit delta: DK389_25890; formate dehydrogenase subunit gamma: DK389_17880, DK389_25875.
- Formylmethanofuran <=> Formate. Formylmethanofuran + H2O <=> Formate + Methanofuran (R08060, EC 1.2.7.12). Catalysed by formylmethanofuran dehydrogenase subunit B: DK389_20635.
- Formaldehyde <=> 5,10-Methylenetetrahydromethanopterin. 5,6,7,8-Tetrahydromethanopterin + Formaldehyde <=> 5,10-Methylenetetrahydromethanopterin + H2O (R08058, EC 4.2.1.147). Catalysed by 5,6,7,8-tetrahydromethanopterin hydro-lyase: fae (DK389_14645), fae (DK389_20670).
- Methylamine <=> N-Methyl-L-glutamate. Methylamine + L-Glutamate <=> Ammonia + N-Methyl-L-glutamate (R01586, EC 2.1.1.21). Catalysed by methylamine---glutamate N-methyltransferase subunit B: DK389_06165; methylamine---glutamate N-methyltransferase subunit C: DK389_06160.
- N-Methyl-L-glutamate <=> Formaldehyde. N-Methyl-L-glutamate + Acceptor + H2O <=> L-Glutamate + Formaldehyde + Reduced acceptor (R00609, EC 1.5.99.5). Catalysed by methylglutamate dehydrogenase subunit A: DK389_06195; methylglutamate dehydrogenase subunit B: DK389_06190; methylglutamate dehydrogenase subunit C: DK389_06185; methylglutamate dehydrogenase subunit D: DK389_06180.
- D-Gluconic acid <=> 6-Phospho-D-gluconate. ATP + D-Gluconic acid <=> ADP + 6-Phospho-D-gluconate (R01737, EC 2.7.1.12). Catalysed by gluconokinase: DK389_29615.
- L-Aspartate 4-semialdehyde <=> (2S,4S)-4-Hydroxy-2,3,4,5-tetrahydrodipicolinate. L-Aspartate 4-semialdehyde + Pyruvate <=> (2S,4S)-4-Hydroxy-2,3,4,5-tetrahydrodipicolinate + H2O (R10147, EC 4.3.3.7). Catalysed by 4-hydroxy-tetrahydrodipicolinate synthase: DK389_15505, DK389_23700.
- 3-Hydroxypimeloyl-CoA <=> 3-Oxopimeloyl-CoA. 3-Hydroxypimeloyl-CoA + NAD+ <=> 3-Oxopimeloyl-CoA + NADH + H+ (R05305, EC 1.1.1.35). Catalysed by 3-hydroxyacyl-CoA dehydrogenase: DK389_12785.
- Xanthine <=> Urate. Xanthine + NAD+ + H2O <=> Urate + NADH + H+ (R02103, EC 1.17.1.4). Catalysed by xanthine dehydrogenase YagR molybdenum-binding subunit: DK389_01925, DK389_24445, DK389_26535; xanthine dehydrogenase YagS FAD-binding subunit: DK389_01920, DK389_10470, DK389_26540; xanthine dehydrogenase YagT iron-sulfur-binding subunit: DK389_10465, DK389_26545.
- Urate <=> 5-Hydroxyisourate. Urate + Oxygen + H2O <=> 5-Hydroxyisourate + Hydrogen peroxide (R02106, EC 1.7.3.3). Catalysed by urate oxidase: pucL (DK389_23800).
- (S)-Allantoin <=> Allantoate. (S)-Allantoin + H2O <=> Allantoate (R02425, EC 3.5.2.5). Catalysed by allantoinase: puuE (DK389_23825).
- Urea <=> HCO3- + Ammonia. Urea + 2 H2O <=> HCO3- + 2 Ammonia (R13420, EC 3.5.1.5). Catalysed by urease subunit gamma/beta: DK389_23905.
- Ammonia <=> L-Glutamine. ATP + L-Glutamate + Ammonia <=> ADP + Orthophosphate + L-Glutamine (R00253, EC 6.3.1.2). Catalysed by glutamine synthetase: glnA (DK389_14155), DK389_18785.
- 1,3,7-Trimethyluric acid <=> 3,6,8-Trimethylallantoin. 1,3,7-Trimethyluric acid + Oxygen + 2 H2O <=> 3,6,8-Trimethylallantoin + CO2 + Hydrogen peroxide (R07981, EC 1.7.3.3). Catalysed by urate oxidase: pucL.
- Acrylic acid <=> Propenoyl-CoA. Acetyl-CoA + Acrylic acid <=> Acetate + Propenoyl-CoA (R05509, EC 2.8.3.12). Catalysed by glutaconate CoA-transferase, subunit A: DK389_22770; glutaconate CoA-transferase, subunit B: DK389_22765.
- Acrylic acid <=> Acrylamide. Acrylic acid + Ammonia <=> Acrylamide + H2O (R05551, EC 3.5.1.4). Catalysed by amidase: DK389_07795, DK389_28540.
- Acrylamide <=> Acrylonitrile. Acrylamide <=> Acrylonitrile + H2O (R05379, EC 4.2.1.84). Catalysed by nitrile hydratase subunit alpha: nthA (DK389_26765); nitrile hydratase subunit beta: nthB (DK389_26760).
- 3'-Phosphoadenylyl sulfate <=> Adenylyl sulfate. 3'-Phosphoadenylyl sulfate + H2O <=> Adenylyl sulfate + Orthophosphate (R00508, EC 3.1.3.7). Catalysed by 3'(2'), 5'-bisphosphate nucleotidase: DK389_15755.
- Sulfite <=> Sulfate. Sulfite + H2O + 2 Ferricytochrome c <=> Sulfate + 2 Ferrocytochrome c + 2 H+ (R00528, EC 1.8.2.1). Catalysed by sulfite dehydrogenase (cytochrome) subunit B: DK389_21610; sulfite dehydrogenase (cytochrome) subunit A: DK389_21605, DK389_30385.
- O-Succinyl-L-homoserine + Hydrogen sulfide <=> L-Homocysteine + Succinate (R01288, EC 2.5.1.48). Catalysed by cystathionine gamma-synthase: DK389_11010, metB (DK389_28560).
- Thiosulfate <=> Sulfite. Thiosulfate + Cyanide ion <=> Sulfite + Thiocyanate (R01931, EC 2.8.1.1). Catalysed by thiosulfate/3-mercaptopyruvate sulfurtransferase: DK389_05040, DK389_24095.
- D-Glucose 1-phosphate <=> UDP-glucose. UTP + D-Glucose 1-phosphate <=> Diphosphate + UDP-glucose (R00289, EC 2.7.7.9). Catalysed by UTP--glucose-1-phosphate uridylyltransferase: DK389_00185.
- O-Phospho-L-serine <=> L-Serine. O-Phospho-L-serine + H2O <=> L-Serine + Orthophosphate (R00582, EC 3.1.3.3). Catalysed by phosphoserine phosphatase: serB (DK389_17100).
- (R)-Lactate <=> Pyruvate. (R)-Lactate + NAD+ <=> Pyruvate + NADH + H+ (R00704, EC 1.1.1.28). Catalysed by D-lactate dehydrogenase: DK389_23295.
- Ethanol <=> Acetaldehyde. Ethanol + NAD+ <=> Acetaldehyde + NADH + H+ (R00754, EC 1.1.1.1). Catalysed by alcohol dehydrogenase, propanol-preferring: DK389_22660.
- D-Fructose 1-phosphate <=> Glycerone phosphate. D-Fructose 1-phosphate <=> Glycerone phosphate + D-Glyceraldehyde (R02568, EC 4.1.2.13). Catalysed by fructose-bisphosphate aldolase, class II: DK389_03685.
- alpha-D-Glucose <=> beta-D-Glucose (R01602, EC 5.1.3.3). Catalysed by aldose 1-epimerase: DK389_31575.
- beta-D-Glucose <=> D-Glucono-1,5-lactone. beta-D-Glucose + NAD+ <=> D-Glucono-1,5-lactone + NADH + H+ (R01520, EC 1.1.1.47). Catalysed by glucose 1-dehydrogenase: DK389_15120.
- D-Glucono-1,5-lactone <=> D-Gluconic acid. D-Glucono-1,5-lactone + H2O <=> D-Gluconic acid (R01519, EC 3.1.1.17). Catalysed by gluconolactonase: DK389_05660, DK389_31160, DK389_31480.
- beta-D-Glucose <=> D-Glucono-1,5-lactone. beta-D-Glucose + NADP+ <=> D-Glucono-1,5-lactone + NADPH + H+ (R01521, EC 1.1.1.47). Catalysed by glucose 1-dehydrogenase: DK389_15120.
- beta-D-Glucose <=> beta-D-Glucose 6-phosphate. ATP + beta-D-Glucose <=> ADP + beta-D-Glucose 6-phosphate (R01600, EC 2.7.1.2). Catalysed by glucokinase: glk (DK389_21840), glk (DK389_23300).
- alpha-D-Glucose <=> alpha-D-Glucose 6-phosphate. ATP + alpha-D-Glucose <=> ADP + alpha-D-Glucose 6-phosphate (R01786, EC 2.7.1.2). Catalysed by glucokinase: glk.
- D-Glucose 1-phosphate <=> alpha-D-Glucose 6-phosphate (R00959, EC 5.4.2.2). Catalysed by phosphoglucomutase: DK389_07750; phosphomannomutase / phosphoglucomutase: DK389_31625.
- Benzoyl phosphate <=> Benzoate. Benzoyl phosphate + H2O <=> Benzoate + Orthophosphate (R01421, EC 3.6.1.7). Catalysed by acylphosphatase: DK389_19115.
- Pyridoxine <=> Pyridoxal. Pyridoxine + NADP+ <=> Pyridoxal + NADPH + H+ (R01708, EC 1.1.1.65). Catalysed by pyridoxine 4-dehydrogenase: DK389_03295, DK389_26150.
- Pyridoxamine <=> Pyridoxal. Pyridoxamine + H2O + Oxygen <=> Pyridoxal + Ammonia + Hydrogen peroxide (R01710, EC 1.4.3.5). Catalysed by pyridoxamine 5'-phosphate oxidase: pdxH (DK389_20180).
- Pyridoxine <=> Pyridoxal. Pyridoxine + Oxygen <=> Pyridoxal + Hydrogen peroxide (R01711, EC 1.4.3.5). Catalysed by pyridoxamine 5'-phosphate oxidase: pdxH.
- L-Homoserine <=> O-Phospho-L-homoserine. ATP + L-Homoserine <=> ADP + O-Phospho-L-homoserine (R01771, EC 2.7.1.39). Catalysed by homoserine kinase type II: thrB (DK389_07125).
- O-Phospho-L-homoserine <=> L-Threonine. O-Phospho-L-homoserine + H2O <=> L-Threonine + Orthophosphate (R01466, EC 4.2.3.1). Catalysed by threonine synthase: DK389_00270.
- L-Threonine <=> Glycine. L-Threonine <=> Glycine + Acetaldehyde (R00751, EC 4.1.2.48). Catalysed by threonine aldolase: DK389_12735, DK389_15720.
- L-Homoserine <=> L-Aspartate 4-semialdehyde. L-Homoserine + NAD+ <=> L-Aspartate 4-semialdehyde + NADH + H+ (R01773, EC 1.1.1.3). Catalysed by homoserine dehydrogenase: DK389_19900.
- L-Homoserine <=> L-Aspartate 4-semialdehyde. L-Homoserine + NADP+ <=> L-Aspartate 4-semialdehyde + NADPH + H+ (R01775, EC 1.1.1.3). Catalysed by homoserine dehydrogenase: DK389_19900.
- L-Homoserine <=> O-Succinyl-L-homoserine. Succinyl-CoA + L-Homoserine <=> CoA + O-Succinyl-L-homoserine (R01777, EC 2.3.1.46). Catalysed by homoserine O-acetyltransferase/O-succinyltransferase: DK389_10915; homoserine O-succinyltransferase/O-acetyltransferase: DK389_11915.
- 2,4-Diketo-3-deoxy-L-fuconate <=> (S)-Lactate. 2,4-Diketo-3-deoxy-L-fuconate + H2O <=> (S)-Lactate + Pyruvate (R10691, EC 3.7.1.26). Catalysed by 2,4-didehydro-3-deoxy-L-rhamnonate hydrolase: DK389_18990.
- (4R,7R)-4-Isopropenyl-7-methyl-2-oxo-oxepanone <=> (3R)-6-Hydroxy-3-isopropenyl-heptanoate. (4R,7R)-4-Isopropenyl-7-methyl-2-oxo-oxepanone + H2O <=> (3R)-6-Hydroxy-3-isopropenyl-heptanoate (R06390, EC 3.1.1.83). Catalysed by epsilon-lactone hydrolase: DK389_03765, DK389_13610.
- epsilon-Caprolactone <=> 6-Hydroxyhexanoic acid. epsilon-Caprolactone + H2O <=> 6-Hydroxyhexanoic acid (R03751, EC 3.1.1.17, 3.1.1.83). Catalysed by gluconolactonase: DK389_05660, DK389_31160, DK389_31480; epsilon-lactone hydrolase: DK389_03765, DK389_13610.
- N-Succinyl-LL-2,6-diaminoheptanedioate <=> LL-2,6-Diaminoheptanedioate. N-Succinyl-LL-2,6-diaminoheptanedioate + H2O <=> Succinate + LL-2,6-Diaminoheptanedioate (R02734, EC 3.5.1.18). Catalysed by succinyl-diaminopimelate desuccinylase: DK389_18185.
- LL-2,6-Diaminoheptanedioate <=> meso-2,6-Diaminoheptanedioate (R02735, EC 5.1.1.7). Catalysed by diaminopimelate epimerase: DK389_30765.
- meso-2,6-Diaminoheptanedioate <=> L-Lysine. meso-2,6-Diaminoheptanedioate <=> L-Lysine + CO2 (R00451, EC 4.1.1.20). Catalysed by diaminopimelate decarboxylase: lysA (DK389_15725).
- L-Fuculose 1-phosphate <=> (S)-Lactaldehyde + Glycerone phosphate. L-Fuculose 1-phosphate <=> Glycerone phosphate + (S)-Lactaldehyde (R02262, EC 4.1.2.17). Catalysed by L-fuculose-phosphate aldolase: DK389_10585.
- D-Fructose <=> D-Fructose 1-phosphate. Protein N(pi)-phospho-L-histidine + D-Fructose <=> Protein histidine + D-Fructose 1-phosphate (R03232, EC 2.7.1.202). Catalysed by fructose PTS system EIIBC or EIIC component: DK389_07185.
- 2-Carboxy-2,5-dihydro-5-oxofuran-2-acetate <=> 2-Oxo-2,3-dihydrofuran-5-acetate. 2-Carboxy-2,5-dihydro-5-oxofuran-2-acetate <=> 2-Oxo-2,3-dihydrofuran-5-acetate + CO2 (R03470, EC 4.1.1.44). Catalysed by 4-carboxymuconolactone decarboxylase: DK389_09610, DK389_23400.
- O-Phospho-L-serine <=> 3-Phosphonooxypyruvate. O-Phospho-L-serine + 2-Oxoglutarate <=> 3-Phosphonooxypyruvate + L-Glutamate (R04173, EC 2.6.1.52). Catalysed by phosphoserine aminotransferase: DK389_00705.
- 2,3,4,5-Tetrahydrodipicolinate <=> (2S,4S)-4-Hydroxy-2,3,4,5-tetrahydrodipicolinate. 2,3,4,5-Tetrahydrodipicolinate + NAD+ + H2O <=> (2S,4S)-4-Hydroxy-2,3,4,5-tetrahydrodipicolinate + NADH + H+ (R04198, EC 1.17.1.8). Catalysed by 4-hydroxy-tetrahydrodipicolinate reductase: DK389_11850.
- 2,3,4,5-Tetrahydrodipicolinate <=> (2S,4S)-4-Hydroxy-2,3,4,5-tetrahydrodipicolinate. 2,3,4,5-Tetrahydrodipicolinate + NADP+ + H2O <=> (2S,4S)-4-Hydroxy-2,3,4,5-tetrahydrodipicolinate + NADPH + H+ (R04199, EC 1.17.1.8). Catalysed by 4-hydroxy-tetrahydrodipicolinate reductase: DK389_11850.
- Protoanemonin <=> cis-Acetylacrylate. Protoanemonin + H2O <=> cis-Acetylacrylate (R05510, EC 3.1.1.45). Catalysed by carboxymethylenebutenolidase: DK389_03810, DK389_30605.
- 2,3,4,5-Tetrahydrodipicolinate <=> N-Succinyl-2-L-amino-6-oxoheptanedioate. Succinyl-CoA + 2,3,4,5-Tetrahydrodipicolinate + H2O <=> CoA + N-Succinyl-2-L-amino-6-oxoheptanedioate (R04365, EC 2.3.1.117). Catalysed by 2,3,4,5-tetrahydropyridine-2,6-dicarboxylate N-succinyltransferase: dapD (DK389_11350).
- N-Succinyl-LL-2,6-diaminoheptanedioate <=> N-Succinyl-2-L-amino-6-oxoheptanedioate. N-Succinyl-LL-2,6-diaminoheptanedioate + 2-Oxoglutarate <=> N-Succinyl-2-L-amino-6-oxoheptanedioate + L-Glutamate (R04475, EC 2.6.1.17). Catalysed by acetylornithine/N-succinyldiaminopimelate aminotransferase: DK389_29840; N-succinyldiaminopimelate aminotransferase: DK389_10625.
- cis-4-Carboxymethylenebut-2-en-4-olide <=> 2-Maleylacetate. cis-4-Carboxymethylenebut-2-en-4-olide + H2O <=> 2-Maleylacetate (R03893, EC 3.1.1.45). Catalysed by carboxymethylenebutenolidase: DK389_03810, DK389_30605.
- Ethanol <=> Acetaldehyde. Ethanol + 2 Ferricytochrome c <=> 2 Ferrocytochrome c + Acetaldehyde + 2 H+ (R05198, EC 1.1.2.8). Catalysed by alcohol dehydrogenase (cytochrome c): DK389_10685.
- 2-Chloroethanol <=> Chloroacetaldehyde. 2-Chloroethanol + 2 Ferricytochrome c <=> Chloroacetaldehyde + 2 Ferrocytochrome c + 2 H+ (R05285, EC 1.1.2.8). Catalysed by alcohol dehydrogenase (cytochrome c): DK389_10685.
- Chloroacetic acid <=> Glycolate. Chloroacetic acid + H2O <=> Glycolate + Hydrochloric acid (R05287, EC 3.8.1.2, 3.8.1.3). Catalysed by 2-haloacid dehalogenase: DK389_10015, DK389_13190; haloacetate dehalogenase: DK389_23395, DK389_29920.
- 2-Chloroethanol <=> Chloroacetaldehyde. 2-Chloroethanol + 2 Ferricytochrome cL <=> Chloroacetaldehyde + 2 Ferrocytochrome cL + 2 H+ (R09128, EC 1.1.2.7). Catalysed by methanol dehydrogenase (cytochrome c) subunit 2: DK389_08295.
- trans-3-Chloro-2-propene-1-ol <=> trans-3-Chloroallyl aldehyde. trans-3-Chloro-2-propene-1-ol + NAD+ <=> trans-3-Chloroallyl aldehyde + NADH + H+ (R05233, EC 1.1.1.1). Catalysed by alcohol dehydrogenase, propanol-preferring: DK389_22660.
- cis-3-Chloro-2-propene-1-ol <=> cis-3-Chloroallyl aldehyde. cis-3-Chloro-2-propene-1-ol + NAD+ <=> cis-3-Chloroallyl aldehyde + NADH + H+ (R05234, EC 1.1.1.1). Catalysed by alcohol dehydrogenase, propanol-preferring: DK389_22660.
- Phenylacetaldehyde <=> Phenylacetic acid. Phenylacetaldehyde + NAD+ + H2O <=> Phenylacetic acid + NADH + H+ (R02536, EC 1.2.1.39). Catalysed by phenylacetaldehyde dehydrogenase: DK389_27640.
- Lactoyl-CoA <=> (S)-Lactate. Lactoyl-CoA + Acetate <=> (S)-Lactate + Acetyl-CoA (R05508, EC 2.8.3.1). Catalysed by propionate CoA-transferase: DK389_20240.
- cis-2-Chloro-4-carboxymethylenebut-2-en-1,4-olide <=> 2-Chloromaleylacetate. cis-2-Chloro-4-carboxymethylenebut-2-en-1,4-olide + H2O <=> 2-Chloromaleylacetate (R05511, EC 3.1.1.45). Catalysed by carboxymethylenebutenolidase: DK389_03810, DK389_30605.
- trans-4-Carboxymethylenebut-2-en-4-olide <=> 2-Maleylacetate. trans-4-Carboxymethylenebut-2-en-4-olide + H2O <=> 2-Maleylacetate (R06838, EC 3.1.1.45). Catalysed by carboxymethylenebutenolidase: DK389_03810, DK389_30605.
- 1-Carboxybiuret <=> Urea-1,3-dicarboxylate. 1-Carboxybiuret + H2O <=> Urea-1,3-dicarboxylate + Ammonia (R12333, EC 3.5.1.131). Catalysed by 1-carboxybiuret hydrolase: DK389_14765.
- N-Cyclohexylformamide <=> Cyclohexyl isocyanide. N-Cyclohexylformamide <=> Cyclohexyl isocyanide + H2O (R05771, EC 4.2.1.103). Catalysed by cyclohexyl-isocyanide hydratase: DK389_08825, DK389_09000, DK389_09835, DK389_27220.
- (4S,7R)-4-Isopropenyl-7-methyl-2-oxo-oxepanone <=> (3S)-6-Hydroxy-3-isopropenyl-heptanoate. (4S,7R)-4-Isopropenyl-7-methyl-2-oxo-oxepanone + H2O <=> (3S)-6-Hydroxy-3-isopropenyl-heptanoate (R06392, EC 3.1.1.83). Catalysed by epsilon-lactone hydrolase: DK389_03765, DK389_13610.
- 2,5-Dichloro-carboxymethylenebut-2-en-4-olide <=> 2,5-Dichloro-4-oxohex-2-enedioate. 2,5-Dichloro-carboxymethylenebut-2-en-4-olide + H2O <=> 2,5-Dichloro-4-oxohex-2-enedioate (R06835, EC 3.1.1.45). Catalysed by carboxymethylenebutenolidase: DK389_03810, DK389_30605.
- 1-Hydroxymethylnaphthalene <=> 1-Naphthaldehyde. 1-Hydroxymethylnaphthalene + NAD+ <=> 1-Naphthaldehyde + NADH + H+ (R06917, EC 1.1.1.1). Catalysed by alcohol dehydrogenase, propanol-preferring: DK389_22660.
- (2-Naphthyl)methanol <=> 2-Naphthaldehyde. (2-Naphthyl)methanol + NAD+ <=> 2-Naphthaldehyde + NADH + H+ (R06927, EC 1.1.1.1). Catalysed by alcohol dehydrogenase, propanol-preferring: DK389_22660.
- Phenylacetonitrile <=> 2-Phenylacetamide. Phenylacetonitrile + H2O <=> 2-Phenylacetamide (R07854, EC 4.2.1.84). Catalysed by nitrile hydratase subunit alpha: nthA; nitrile hydratase subunit beta: nthB.
- 2-Phenylacetamide <=> Phenylacetic acid. 2-Phenylacetamide + H2O <=> Phenylacetic acid + Ammonia (R02540, EC 3.5.1.4). Catalysed by amidase: DK389_07795, DK389_28540.
- Bromoxynil <=> 3,5-Dibromo-4-hydroxybenzamide. Bromoxynil + H2O <=> 3,5-Dibromo-4-hydroxybenzamide (R07780, EC 4.2.1.84). Catalysed by nitrile hydratase subunit alpha: nthA; nitrile hydratase subunit beta: nthB.
- 3-Hydroxy-5-oxohexanoate <=> 3-Hydroxy-5-oxohexanoyl-CoA. 3-Hydroxy-5-oxohexanoate + Acetyl-CoA <=> 3-Hydroxy-5-oxohexanoyl-CoA + Acetate (R07832, EC 2.8.3.8). Catalysed by acetate CoA/acetoacetate CoA-transferase alpha subunit: DK389_23320; acetate CoA/acetoacetate CoA-transferase beta subunit: DK389_23325.
- Benzonitrile <=> Benzamide. Benzonitrile + H2O <=> Benzamide (R05596, EC 4.2.1.84). Catalysed by nitrile hydratase subunit alpha: nthA; nitrile hydratase subunit beta: nthB.
- Benzamide <=> Benzoate. Benzamide + H2O <=> Benzoate + Ammonia (R05590, EC 3.5.1.4). Catalysed by amidase: DK389_07795, DK389_28540.
- Trinitrotoluene <=> 4-Hydroxylamino-2,6-dinitrotoluene. Trinitrotoluene + 2 NADPH + 2 H+ <=> 4-Hydroxylamino-2,6-dinitrotoluene + 2 NADP+ + H2O (R08014, EC 1.-.-.-). Catalysed by N-ethylmaleimide reductase: DK389_07850.
- Trinitrotoluene <=> 4-Hydroxylamino-2,6-dinitrotoluene. Trinitrotoluene + 2 NADH + 2 H+ <=> 4-Hydroxylamino-2,6-dinitrotoluene + 2 NAD+ + H2O (R08017, EC 1.-.-.-). Catalysed by N-ethylmaleimide reductase: DK389_07850.
- Trinitrotoluene <=> 2-Hydroxylamino-4,6-dinitrotoluene. Trinitrotoluene + 2 NADH + 2 H+ <=> 2-Hydroxylamino-4,6-dinitrotoluene + 2 NAD+ + H2O (R08042, EC 1.-.-.-). Catalysed by N-ethylmaleimide reductase: DK389_07850.
- 5-Fluoromuconolactone <=> 2-Maleylacetate. 5-Fluoromuconolactone + H2O <=> 2-Maleylacetate + Hydrofluoric acid (R08120, EC 3.1.1.45). Catalysed by carboxymethylenebutenolidase: DK389_03810, DK389_30605.
- 4-Fluoromuconolactone <=> 2-Maleylacetate. 4-Fluoromuconolactone + H2O <=> 2-Maleylacetate + Hydrofluoric acid (R08121, EC 3.1.1.45). Catalysed by carboxymethylenebutenolidase: DK389_03810, DK389_30605.
- Ethanol <=> Acetaldehyde. Ethanol + 2 Ferricytochrome cL <=> Acetaldehyde + 2 Ferrocytochrome cL + 2 H+ (R09127, EC 1.1.2.7). Catalysed by methanol dehydrogenase (cytochrome c) subunit 2: DK389_08295.
- 2,3,5-Trichlorodienelactone <=> 2,3,5-Trichloromaleylacetate. 2,3,5-Trichlorodienelactone + H2O <=> 2,3,5-Trichloromaleylacetate (R09136, EC 3.1.1.45). Catalysed by carboxymethylenebutenolidase: DK389_03810, DK389_30605.
- 3-Chloro-2-methyldienelactone <=> 3-Chloro-2-methylmaleylacetate. 3-Chloro-2-methyldienelactone + H2O <=> 3-Chloro-2-methylmaleylacetate (R09220, EC 3.1.1.45). Catalysed by carboxymethylenebutenolidase: DK389_03810, DK389_30605.
- 2-Chloro-5-methyl-cis-dienelactone <=> 2-Chloro-5-methylmaleylacetate. 2-Chloro-5-methyl-cis-dienelactone + H2O <=> 2-Chloro-5-methylmaleylacetate (R09222, EC 3.1.1.45). Catalysed by carboxymethylenebutenolidase: DK389_03810, DK389_30605.
- Methanesulfonic acid <=> Sulfite. Methanesulfonic acid + Reduced FMN + Oxygen <=> FMN + Sulfite + H2O + Formaldehyde (R10206, EC 1.14.14.34, 1.14.14.5). Catalysed by FMN reductase: DK389_10560, msuE (DK389_31105); alkanesulfonate monooxygenase: DK389_27690, ssuD (DK389_31130).
- Oxamate <=> Ammonia + Oxalate. Oxamate + H2O <=> Oxalate + Ammonia (R11617, EC 3.5.1.126). Catalysed by oxamate amidohydrolase: DK389_23480, ggt (DK389_24310).

Other genes on the map
- DK389_01775: 2Fe-2S ferredoxin [K04755]
- moxJ (DK389_08305): methanol oxidation system protein MoxJ [K16254]
- moxG (DK389_08300): cytochrome c(L), periplasmic [K16255]
- DK389_08280: nonribosomal peptide synthetase MxaA [K16256]
- DK389_08275: VWA domain-containing protein [K16257]
- DK389_08270: hypothetical protein [K16258]
- DK389_08260: MxaD protein [K16260]

Modules complete in this genome
- Pentose phosphate pathway (Pentose phosphate cycle) (M00004)
- Pentose phosphate pathway, oxidative phase, glucose-6P => ribulose-5P (M00006)
- Pentose phosphate pathway, non-oxidative phase, fructose-6P => ribose-5P (M00007)
- Entner-Doudoroff pathway, glucose-6P => glyceraldehyde-3P + pyruvate (M00008)
- Assimilatory sulfate reduction, sulfate => H2S (M00176)
- Assimilatory nitrate reduction, nitrate => ammonia (M00531)
- Phosphate acetyltransferase-acetate kinase pathway, acetyl-CoA => acetate (M00579)
- CAM (Crassulacean acid metabolism), light (M00169)
- Sulfide oxidation, sulfide => sulfur (M00985)
